A KEGG organism pathway
Organism: Mycobacterium tuberculosis Haarlem (Prokaryotes > Bacteria > Actinomycetota > Mycobacterium)
The steps and any description are KEGG's general ones. This genome's genes are matched to them by orthology.

Reactions:
- 1,3,4,6-Tetrachloro-1,4-cyclohexadiene => 2,4,5-Trichloro-2,5-cyclohexadiene-1-ol. 1,3,4,6-Tetrachloro-1,4-cyclohexadiene + H2O <=> 2,4,5-Trichloro-2,5-cyclohexadiene-1-ol + Hydrochloric acid (R05369, EC 3.8.1.5). Catalysed by haloalkane dehalogenase: TBHG_02515, TBHG_02234, TBHG_01789.
- 2,4,5-Trichloro-2,5-cyclohexadiene-1-ol => 2,5-Dichloro-2,5-cyclohexadiene-1,4-diol. 2,4,5-Trichloro-2,5-cyclohexadiene-1-ol + H2O <=> 2,5-Dichloro-2,5-cyclohexadiene-1,4-diol + Hydrochloric acid (R05370, EC 3.8.1.5). Catalysed by haloalkane dehalogenase: TBHG_02515, TBHG_02234, TBHG_01789.
- 2,5-Dichloro-carboxymethylenebut-2-en-4-olide => 2,5-Dichloro-4-oxohex-2-enedioate. 2,5-Dichloro-carboxymethylenebut-2-en-4-olide + H2O <=> 2,5-Dichloro-4-oxohex-2-enedioate (R06835, EC 3.1.1.45). Catalysed by carboxymethylenebutenolidase: TBHG_02697, TBHG_02013.
- cis-2-Chloro-4-carboxymethylenebut-2-en-1,4-olide => 2-Chloromaleylacetate. cis-2-Chloro-4-carboxymethylenebut-2-en-1,4-olide + H2O <=> 2-Chloromaleylacetate (R05511, EC 3.1.1.45). Catalysed by carboxymethylenebutenolidase: TBHG_02697, TBHG_02013.
- trans-4-Carboxymethylenebut-2-en-4-olide => 2-Maleylacetate. trans-4-Carboxymethylenebut-2-en-4-olide + H2O <=> 2-Maleylacetate (R06838, EC 3.1.1.45). Catalysed by carboxymethylenebutenolidase: TBHG_02697, TBHG_02013.
- cis-4-Carboxymethylenebut-2-en-4-olide => 2-Maleylacetate. cis-4-Carboxymethylenebut-2-en-4-olide + H2O <=> 2-Maleylacetate (R03893, EC 3.1.1.45). Catalysed by carboxymethylenebutenolidase: TBHG_02697, TBHG_02013.
- Protoanemonin => cis-Acetylacrylate. Protoanemonin + H2O <=> cis-Acetylacrylate (R05510, EC 3.1.1.45). Catalysed by carboxymethylenebutenolidase: TBHG_02697, TBHG_02013.
- beta-1,2,3,4,5,6-Hexachlorocyclohexane => beta-2,3,4,5,6-Pentachlorocyclohexanol. beta-1,2,3,4,5,6-Hexachlorocyclohexane + H2O <=> beta-2,3,4,5,6-Pentachlorocyclohexanol + Hydrochloric acid (R07669, EC 3.8.1.5). Catalysed by haloalkane dehalogenase: TBHG_02515, TBHG_02234, TBHG_01789.
- beta-2,3,4,5,6-Pentachlorocyclohexanol => beta-2,3,5,6-Tetrachloro-1,4-cyclohexanediol. beta-2,3,4,5,6-Pentachlorocyclohexanol + H2O <=> beta-2,3,5,6-Tetrachloro-1,4-cyclohexanediol + Hydrochloric acid (R07670, EC 3.8.1.5). Catalysed by haloalkane dehalogenase: TBHG_02515, TBHG_02234, TBHG_01789.
- 2,3,5-Trichlorodienelactone => 2,3,5-Trichloromaleylacetate. 2,3,5-Trichlorodienelactone + H2O <=> 2,3,5-Trichloromaleylacetate (R09136, EC 3.1.1.45). Catalysed by carboxymethylenebutenolidase: TBHG_02697, TBHG_02013.

This pathway is Chlorocyclohexane and chlorobenzene degradation - Mycobacterium tuberculosis Haarlem.
KEGG pathway mtul00361
Class: Metabolism > Xenobiotics biodegradation and metabolism
